One subsystem of Latilactobacillus_curvatus_ELA214061_testmultiplegenomes (TheMEMOLab/SalmonMicrobialGenomeAtlas_SMGA), a genome-scale metabolic model of Latilactobacillus curvatus: 15 reactions and 3 genes.
The model file names no subsystems; reactions are grouped by the subsystem or pathway that their identifiers have in BiGG, VMH, KEGG or MetaCyc, so a group may be only a fragment of its pathway.

- 2 5-Amino-4-oxopentanoate => 2 H2O + H+ + Porphobilinogen in the cytosol. 5 aminolevulinate hydro lyase adding 5 aminolevulinate and cyclizing porphobilinogen forming (EC 4.2.1.24), encoded by unknown gene.
- H2O + 4 Porphobilinogen => 4 Ammonium + Hydroxymethylbilane in the cytosol. porphobilinogen 4 2 carboxyethyl 3 carboxymethylpyrrol 2 ylmethyltransferase hydrolysing (EC 2.5.1.61, 4.3.1.8), encoded by unknown gene.
- Hydroxymethylbilane => H2O + Uroporphyrinogen III in the cytosol. Hydroxymethylbilane hydro lyasecyclizing (EC 4.2.1.75), encoded by unknown gene.
- 2 S-Adenosyl-L-methionine + Uroporphyrinogen III => H+ + 2 S-Adenosyl-L-homocysteine + Dihydrosirohydrochlorin in the cytosol. S adenosyl L methionine uroporphyrin III C methyltransferase (EC 2.1.1.107), encoded by unknown gene.
- NAD+ + Dihydrosirohydrochlorin => 2 H+ + NADH + Sirohydrochlorin in the cytosol. S Adenosyl L methionine uroporphyrin III C methyltransferase (EC 1.3.1.76), encoded by unknown gene.
- Fe2+ + Sirohydrochlorin => 2 H+ + Siroheme in the cytosol. S Adenosyl L methionine uroporphyrin III C methyltransferase (EC 4.99.1.4), encoded by unknown gene.
- Fe2+ + Protoporphyrin <=> 2 H+ + Protoheme in the cytosol. protoheme ferro lyase protoporphyrin forming (EC 4.99.1.1), encoded by Latilactobacillus_curvatus_ELA214061__testmultiplegenomes.RAST.CDS.957 or Latilactobacillus_curvatus_ELA214061__testmultiplegenomes.RAST.CDS.958.
- ATP + Cob(I)alamin => Inorganic triphosphate + Adenosylcobalamin in the cytosol. ATP cobIalamin Co beta adenosyltransferase (EC 2.5.1.17), encoded by Latilactobacillus_curvatus_ELA214061__testmultiplegenomes.RAST.CDS.1160.
- Nicotinate D-ribonucleotide + 5,6-Dimethylbenzimidazole => H+ + Nicotinate + N1-(5-Phospho-alpha-D-ribosyl)-5,6-dimethylbenzimidazole in the cytosol. Nicotinate nucleotide dimethylbenzimidazole phospho D ribosyltransferase (EC 2.4.2.21), encoded by unknown gene.
- H2O + N1-(5-Phospho-alpha-D-ribosyl)-5,6-dimethylbenzimidazole => Phosphate + N1-(alpha-D-ribosyl)-5,6-dimethylbenzimidazole in the cytosol. R04594 (EC 3.1.3.73), encoded by unknown gene.
- N1-(alpha-D-ribosyl)-5,6-dimethylbenzimidazole + Adenosine-GDP-cobinamide => H+ + GMP + Adenosylcobalamin in the cytosol. R05223 (EC 2.7.8.26), encoded by unknown gene.
- ATP + H+ + Cob(I)yrinate a,c diamide => Inorganic triphosphate + Adenosyl cobyrinate diamide in the cytosol. ATP cobIyrinic acid a c diamide Cobeta adenosyltransferase (EC 2.5.1.17), encoded by Latilactobacillus_curvatus_ELA214061__testmultiplegenomes.RAST.CDS.1160.
- ATP + H+ + Cobinamide => Inorganic triphosphate + Adenosyl cobinamide in the cytosol. ATP cobinamide Cobeta adenosyltransferase (EC 2.5.1.17), encoded by Latilactobacillus_curvatus_ELA214061__testmultiplegenomes.RAST.CDS.1160.
- ATP + Adenosyl cobinamide => ADP + H+ + Adenosyl cobinamide phosphate in the cytosol. R05221 (EC 2.7.1.156), encoded by unknown gene.
- GTP + Adenosyl cobinamide phosphate => H+ + Diphosphate + Adenosine-GDP-cobinamide in the cytosol. R05222 (EC 2.7.7.62), encoded by unknown gene.

Genes: Latilactobacillus_curvatus_ELA214061__testmultiplegenomes.RAST.CDS.957, Latilactobacillus_curvatus_ELA214061__testmultiplegenomes.RAST.CDS.958, Latilactobacillus_curvatus_ELA214061__testmultiplegenomes.RAST.CDS.1160

Subsystem: Porphyrin and chlorophyll metabolism